Cardiolipin Biosynthesis CL(18:4(6Z,9Z,12Z,15Z)/20:3(11Z,14Z,17Z)/18:4(6Z,9Z,12Z,15Z)/22:6(4Z,7Z,10Z,13Z,16Z,19Z)) (SMP0248316)

Organism: Homo sapiens
Category: Metabolic

Summary:
Cardiolipin (CL) is an important component of the inner mitochondrial membrane where it constitutes about 20% of the total lipid composition. It is essential for the optimal function of numerous enzymes that are involved in mitochondrial energy metabolism (Wikipedia). Cardiolipin biosynthesis occurs mainly in the mitochondria, but there also exists an alternative synthesis route for CDP-diacylglycerol that takes place in the endoplasmic reticulum. This second route may supplement this pathway. All membrane-localized enzymes are coloured dark green in the image. First, dihydroxyacetone phosphate (or glycerone phosphate) from glycolysis is used by the cytosolic enzyme glycerol-3-phosphate dehydrogenase [NAD(+)] to synthesize sn-glycerol 3-phosphate. Second, the mitochondrial outer membrane enzyme glycerol-3-phosphate acyltransferase esterifies an acyl-group to the sn-1 position of sn-glycerol 3-phosphate to form 1-acyl-sn-glycerol 3-phosphate (lysophosphatidic acid or LPA). Third, the enzyme 1-acyl-sn-glycerol-3-phosphate acyltransferase converts LPA into phosphatidic acid (PA or 1,2-diacyl-sn-glycerol 3-phosphate) by esterifying an acyl-group to the sn-2 position of the glycerol backbone. PA is then transferred to the inner mitochondrial membrane to continue cardiolipin synthesis. Fourth, magnesium-dependent phosphatidate cytidylyltransferase catalyzes the conversion of PA into CDP-diacylglycerol. Fifth, CDP-diacylglycerol--glycerol-3-phosphate 3-phosphatidyltransferase synthesizes phosphatidylglycerophosphate (PGP). Sixth, phosphatidylglycerophosphatase and protein-tyrosine phosphatase dephosphorylates PGP to form phosphatidylglycerol (PG). Last, cardiolipin synthase catalyzes the synthesis of cardiolipin by transferring a phosphatidyl group from a second CDP-diacylglycerol to PG. It requires a divalent metal cation cofactor.

Proteins:
Glycerol-3-phosphate dehydrogenase [NAD(+)], cytoplasmic (GPD1, P21695); 1-Acyl-sn-glycerol-3-phosphate acyltransferase epsilon (AGPAT5, Q9NUQ2); Phosphatidate cytidylyltransferase 2 (CDS2, O95674); CDP-diacylglycerol--glycerol-3-phosphate 3-phosphatidyltransferase, mitochondrial (PGS1, Q32NB8); Phosphatidylglycerophosphatase and protein-tyrosine phosphatase 1 (PTPMT1, Q8WUK0); Cardiolipin synthase (CRLS1, Q9UJA2); Glycerol-3-phosphate acyltransferase

Genes in the diagram:
GPAM

Metabolites:
Coenzyme A; Cytidine monophosphate; Cytidine triphosphate; Dihydroxyacetone phosphate; Eicosatrienoyl-CoA; Glycerol 3-phosphate; Hydrogen Ion; LysoPA(18:4(6Z,9Z,12Z,15Z)/0:0); NAD; NADH; PG(16:0/16:0); Phosphate; Pyrophosphate; Stearidonoyl-CoA; Water

Reactions among these elements:
1. Dihydroxyacetone phosphate + NADH => Glycerol 3-phosphate + NAD; enzyme: Glycerol-3-phosphate dehydrogenase [NAD(+)], cytoplasmic (GPD1)
2. Stearidonoyl-CoA + Glycerol 3-phosphate => Coenzyme A + LysoPA(18:4(6Z,9Z,12Z,15Z)/0:0); enzyme: Glycerol-3-phosphate acyltransferase (GPAM)

References:
PMID 16678169, PMID 21173190, PMID 22409430, PMID 16460752, PMID 24549054, PMID 7772607, PMID 14702039, PMID 17974005